AGORA2 Escherichia coli EC1735: Glutamate metabolism
Organism: Escherichia coli EC1735
12 reactions and 24 genes.

reaction | equation | compartment | EC | gene rule | PMID
D-Glutamate hydro-lyase (cyclizing) | D-Glutamate ⇌ 5-Oxo-D-proline + Water | cytosol | - | BE10_RS09210 | -
glutamate racemase | D-Glutamate ⇌ L-glutamate | cytosol | 5.1.1.3 | 1005537.3.4909.peg | -
4-aminobutyrate transaminase | 4-Aminobutanoate + 2-Oxoglutarate ⇌ L-glutamate + Succinic semialdehyde | cytosol | 2.6.1.19 | BE10_RS16060 or BE10_RS09005 | -
L-Alanine Transaminase | 2-Oxoglutarate + L-alanine ⇌ L-glutamate + Pyruvate | cytosol | 2.6.1.2 | 1005537.3.3048.peg | -
ATP:L-glutamate 1-phosphotransferase | ATP + L-glutamate + proton ⇌ ADP + L-Glutamyl 1-phosphate | cytosol | - | WP_001301560.1 or BE10_RS07700 | -
Glutamine Synthetase | ATP + L-glutamate + Ammonium → ADP + L-glutamine + proton + hydrogenphosphate | cytosol | 6.3.1.2 | 1005537.3.4794_18.peg | -
glutaminase | L-glutamine + Water → L-glutamate + Ammonium | cytosol | 1.4.1.13, 1.4.7.1, 3.5.1.2, 3.5.1.38, 4.3.3.6, 6.3.4.2, 6.3.5.2, 6.3.5.4, 6.3.5.5 | 1005537.3.2084.peg or 1005537.3.640.peg | -
Glutamate Decarboxylase | L-glutamate + proton → 4-Aminobutanoate + Carbon dioxide | cytosol | 4.1.1.15 | (BE10_RS15360 or BE10_RS04820 or WP_000372228.1 or BE10_RS04825 or BE10_RS15370 or WP_000358917.1) or (WP_001295380.1 or WP_000978640.1) | -
L-Glutamate:NADP+ oxidoreductase (transaminating) | 2 L-glutamate + Nicotinamide adenine dinucleotide phosphate ⇌ 2-Oxoglutarate + L-glutamine + proton + Nicotinamide adenine dinucleotide phosphate - reduced | cytosol | 1.4.1.13 | BE10_RS06325 and (BE10_RS06320 or BE10_RS09155) | -
glutamate synthase (NADH2) | 2-Oxoglutarate + L-glutamine + proton + Nicotinamide adenine dinucleotide - reduced → 2 L-glutamate + Nicotinamide adenine dinucleotide | cytosol | 1.4.1.13 | 1005537.3.4035_1.peg or 1005537.3.4036_2.peg | -
1-pyrroline-5-carboxylate dehydrogenase | 1-Pyrroline-5-carboxylate + 2 Water + Nicotinamide adenine dinucleotide → L-glutamate + proton + Nicotinamide adenine dinucleotide - reduced | cytosol | 1.5.1.12 | BE10_RS18930 | -
1-pyrroline-5-carboxylate dehydrogenase | L-Glutamate 5-semialdehyde + Water + Nicotinamide adenine dinucleotide → L-glutamate + 2 proton + Nicotinamide adenine dinucleotide - reduced | cytosol | 1.5.1.12 | BE10_RS18930 | -

Genes: BE10_RS16060, BE10_RS09005, 1005537.3.3048.peg, WP_001301560.1, BE10_RS07700, 1005537.3.4794_18.peg, BE10_RS15360, BE10_RS04820, WP_000372228.1, BE10_RS04825, BE10_RS15370, WP_000358917.1, WP_001295380.1, WP_000978640.1, BE10_RS09210, 1005537.3.2084.peg, 1005537.3.640.peg, BE10_RS06325, BE10_RS06320, BE10_RS09155, 1005537.3.4909.peg, 1005537.3.4035_1.peg, 1005537.3.4036_2.peg, BE10_RS18930